One subsystem of Mergem of draft translated to metanetx (mergem v1.1.0) (natJimenez/eukaryo_methods), a genome-scale metabolic model of an organism or community that the file does not name: 3 reactions and 4 genes.
The model file names no subsystems; reactions are grouped by the subsystem or pathway that their identifiers have in BiGG, VMH, KEGG or MetaCyc, so a group may be only a fragment of its pathway.

- progesterone + oxygen + a reduced [NADPH-hemoprotein reductase] → 17-α-hydroxyprogesterone + an oxidized [NADPH-hemoprotein reductase] + H2O in the cytosol. progesterone 17-hydroxylase, encoded by gp_EGW__ZERO____ONE____NINE____SIX____TWO______FOUR____SIX______ONE__.
- 17-α-hydroxyprogesterone + 2 a reduced adrenodoxin + oxygen + 2 H+ → 11-desoxycortisol + 2 an oxidized adrenodoxin + H2O in the cytosol. 17-hydroxyprogesterone 21-hydroxylase, encoded by gp_EGV__NINE____FIVE____TWO____FIVE____NINE______FOUR____SIX______ONE__.
- 11-desoxycortisol + 2 a reduced adrenodoxin + oxygen + 2 H+ → H2O + 2 an oxidized adrenodoxin + cortisol in the cytosol. 11-deoxycortisol 11β-hydroxylase, encoded by gp_EGW__ONE____THREE____NINE____NINE____NINE______FOUR____SIX______ONE__ or gp_EGW__ONE____ONE____ONE____ZERO____EIGHT______FOUR____SIX______ONE__.

Genes: gp_EGW__ZERO____ONE____NINE____SIX____TWO______FOUR____SIX______ONE__, gp_EGV__NINE____FIVE____TWO____FIVE____NINE______FOUR____SIX______ONE__, gp_EGW__ONE____THREE____NINE____NINE____NINE______FOUR____SIX______ONE__, gp_EGW__ONE____ONE____ONE____ZERO____EIGHT______FOUR____SIX______ONE__

Subsystem: glucocorticoid biosynthesis